Cardiolipin Biosynthesis CL(i-13:0/14:0/a-17:0/i-21:0) (SMP0231484, PW233227)

Organism: Homo sapiens
Category: Metabolite Pathway / Metabolic

Reactions among these elements:
1. Dihydroxyacetone phosphate + NADH => Glycerol 3-phosphate + NAD; enzyme: Glycerol-3-phosphate dehydrogenase [NAD(+)], cytoplasmic (GPD1)
2. Isotridecanoyl-CoA + Glycerol 3-phosphate => Coenzyme A + LysoPA(i-13:0/0:0); enzyme: Glycerol-3-phosphate acyltransferase (GPAM)

Proteins:
Glycerol-3-phosphate dehydrogenase [NAD(+)], cytoplasmic (GPD1, P21695); 1-Acyl-sn-glycerol-3-phosphate acyltransferase epsilon (AGPAT5, Q9NUQ2); Phosphatidate cytidylyltransferase 2 (CDS2, O95674); CDP-diacylglycerol--glycerol-3-phosphate 3-phosphatidyltransferase, mitochondrial (PGS1, Q32NB8); Phosphatidylglycerophosphatase and protein-tyrosine phosphatase 1 (PTPMT1, Q8WUK0); Cardiolipin synthase (CRLS1, Q9UJA2); Glycerol-3-phosphate acyltransferase

Genes in the diagram:
GPAM

Metabolites:
CDP-DG(a-17:0/i-21:0); Coenzyme A; Cytidine monophosphate; Cytidine triphosphate; Dihydroxyacetone phosphate; Glycerol 3-phosphate; Hydrogen Ion; Isotridecanoyl-CoA; LysoPA(i-13:0/0:0); NAD; NADH; PG(16:0/16:0); Phosphate; Pyrophosphate; Tetradecanoyl-CoA ; Water

Summary:
Cardiolipin (CL) is an important component of the inner mitochondrial membrane where it constitutes about 20% of the total lipid composition. It is essential for the optimal function of numerous enzymes that are involved in mitochondrial energy metabolism (Wikipedia). Cardiolipin biosynthesis occurs mainly in the mitochondria, but there also exists an alternative synthesis route for CDP-diacylglycerol that takes place in the endoplasmic reticulum. This second route may supplement this pathway. All membrane-localized enzymes are coloured dark green in the image. First, dihydroxyacetone phosphate (or glycerone phosphate) from glycolysis is used by the cytosolic enzyme glycerol-3-phosphate dehydrogenase [NAD(+)] to synthesize sn-glycerol 3-phosphate. Second, the mitochondrial outer membrane enzyme glycerol-3-phosphate acyltransferase esterifies an acyl-group to the sn-1 position of sn-glycerol 3-phosphate to form 1-acyl-sn-glycerol 3-phosphate (lysophosphatidic acid or LPA). Third, the enzyme 1-acyl-sn-glycerol-3-phosphate acyltransferase converts LPA into phosphatidic acid (PA or 1,2-diacyl-sn-glycerol 3-phosphate) by esterifying an acyl-group to the sn-2 position of the glycerol backbone. PA is then transferred to the inner mitochondrial membrane to continue cardiolipin synthesis. Fourth, magnesium-dependent phosphatidate cytidylyltransferase catalyzes the conversion of PA into CDP-diacylglycerol. Fifth, CDP-diacylglycerol--glycerol-3-phosphate 3-phosphatidyltransferase synthesizes phosphatidylglycerophosphate (PGP). Sixth, phosphatidylglycerophosphatase and protein-tyrosine phosphatase dephosphorylates PGP to form phosphatidylglycerol (PG). Last, cardiolipin synthase catalyzes the synthesis of cardiolipin by transferring a phosphatidyl group from a second CDP-diacylglycerol to PG. It requires a divalent metal cation cofactor.

References:
PMID 16678169, PMID 21173190, PMID 22409430, PMID 16460752, PMID 24549054, PMID 7772607, PMID 14702039, PMID 17974005